One subsystem of EMBL GEMs Bifidobacterium angulatum DSM 20098 JCM 7096, a genome-scale metabolic model of Bifidobacterium angulatum DSM 20098 JCM 7096: 9 reactions and 7 genes.
The model file names no subsystems; reactions are grouped by the subsystem or pathway that their identifiers have in BiGG, VMH, KEGG or MetaCyc, so a group may be only a fragment of its pathway.

1. 2-dehydro-3-deoxy-phosphogluconate aldolase, EC 4.1.2.55
   2-Dehydro-3-deoxy-D-gluconate 6-phosphate → Glyceraldehyde 3-phosphate + Pyruvate  (cytosol)

2. Transaldolase, EC 2.2.1.2
   Glyceraldehyde 3-phosphate + Sedoheptulose 7-phosphate ⇌ D-Erythrose 4-phosphate + D-Fructose 6-phosphate  (cytosol)
   Genes: tal [WP_003826288_1]

3. Transketolase, EC 2.2.1.1
   D-Erythrose 4-phosphate + D-Xylulose 5-phosphate ⇌ D-Fructose 6-phosphate + Glyceraldehyde 3-phosphate  (cytosol)
   Genes: tkt [WP_047750094_1]

4. Transketolase, EC 2.2.1.1
   Alpha-D-Ribose 5-phosphate + D-Xylulose 5-phosphate ⇌ Glyceraldehyde 3-phosphate + Sedoheptulose 7-phosphate  (cytosol)
   Genes: tkt [WP_047750094_1]

5. Glucose 6-phosphate dehydrogenase, EC 1.1.1.49
   D-Glucose 6-phosphate + NADP+ ⇌ 6-phospho-D-glucono-1,5-lactone + H+ + NADPH  (cytosol)
   Genes: zwf [WP_003826534_1]

6. 6-phosphogluconolactonase, EC 3.1.1.31
   6-phospho-D-glucono-1,5-lactone + H2O → 6-Phospho-D-gluconate + H+  (cytosol)
   Genes: pgl [WP_003826537_1]

7. Phosphogluconate dehydrogenase, EC 1.1.1.44
   6-Phospho-D-gluconate + NADP+ → CO2 + NADPH + D-Ribulose 5-phosphate  (cytosol)
   Genes: gndA [WP_003826555_1]

8. Ribulose 5-phosphate 3-epimerase, EC 5.1.3.1
   D-Ribulose 5-phosphate ⇌ D-Xylulose 5-phosphate  (cytosol)
   Genes: rpe [WP_003826437_1]

9. Ribose-5-phosphate isomerase, EC 5.3.1.6
   Alpha-D-Ribose 5-phosphate ⇌ D-Ribulose 5-phosphate  (cytosol)
   Genes: rpiA [WP_003827246_1]

Genes: zwf, gndA, pgl, rpe, rpiA, tal, tkt

Subsystem: Pentose phosphate pathway